Reactions with no subsystem in Klebsiella pneumoniae subsp. pneumoniae HS11286 (part 2 of 5)
Subsystem of Klebsiella_pneumoniae_subsp._pneumoniae_HS11286_Metacyc (JunGeng/Microbiota-D3), a genome-scale metabolic model of Klebsiella pneumoniae subsp. pneumoniae HS11286. It holds 855 reactions and 1125 genes.

- ETR-Quinols + (2S)-2-amino-4-[(S)-methylsulfinyl]butanoic acid residue → ETR-Quinones + Protein-L-methionine + H2O in the system. periplasmic protein-L-methionine-(S)-S-oxide reductase, encoded by KPHS_47930 [YP_005229093.1] or KPHS_47940 [YP_005229094.1].
- (S)-2-hydroxybutanoate + ETR-Quinones → 2-oxobutanoate + ETR-Quinols in the system. (S)-2-hydroxybutanoate dehydrogenase, encoded by KPHS_31330 [YP_005227433.1] or KPHS_51090 [YP_005229409.1].
- 2-oxobutanoate + Aminated-Amine-Donors ⇌ 2-Aminobutyrate + Deaminated-Amine-Donors in the system. 2-oxobutanoate aminotransferase, encoded by KPHS_50950 [YP_005229395.1].
- ETR-Quinones + NADPH + H+ → ETR-Quinols + NADP+ in the system. NADPH dehydrogenase (quinone) (EC 1.6.5.10), encoded by KPHS_45690 [YP_005228869.1].
- D-Amino-Acids + ETR-Quinones + H2O → 2-Oxo-carboxylates + ammonium + ETR-Quinols in the system. D-amino acid dehydrogenase;D-amino-acid:quinone oxidoreductase (deaminating) (EC 1.4.5.1), encoded by KPHS_31650 [YP_005227465.1] or KPHS_33200 [YP_005227620.1].
- 2-Oxo-carboxylates + (S)-ureidoglycine ⇌ N-carbamoyl-2-oxoglycine + L-Amino-Acids in the system. ureidoglycine aminotransferase, encoded by KPHS_27110 [YP_005227011.1]. PMID 20565126.
- betaine aldehyde hydrate + ETR-Quinones → glycine betaine + ETR-Quinols + H+ in the system. betaine aldehyde dehydrogenase, encoded by KPHS_14150 [YP_005225715.1].
- Ox-Thioredoxin + Protein-L-methionine + H2O ⇌ (2S)-2-amino-4-[(R)-methylsulfinyl]butanoic acid residue + Red-Thioredoxin in the system. protein-methionine-S-oxide reductase (EC 1.8.4.12), encoded by KPHS_20810 [YP_005226381.1].
- d-biotin d-sulfoxide + Red-Thioredoxin ⇌ biotin + Ox-Thioredoxin + H2O in the system. biotin sulfoxide reductase, encoded by KPHS_14800 [YP_005225780.1] or KPHS_50670 [YP_005229367.1].
- ATP + biotin + H+ → biotinyl-5'-adenylate + diphosphate in the system. biotin-ATP ligase (EC 6.3.4.15), encoded by KPHS_01920 [YP_005224492.1].
- Red-Thioredoxin + thiosulfate ⇌ hydrogen sulfide + Ox-Thioredoxin + H+ + sulfite in the system. thiosulfate sulfurtransferase, encoded by KPHS_49430 [YP_005229243.1].
- Red-Thioredoxin + Ribonucleoside-Diphosphates → 2'-deoxyribonucleoside diphosphate + Ox-Thioredoxin + H2O in the system. ribonucleoside-diphosphate reductase;ribonucleoside diphosphate reductase;ribonucleotide-diphosphate reductase (EC 1.17.4.1), encoded by KPHS_p101290 [YP_005220936.1] or KPHS_37090 [YP_005228009.1].
- (2S)-2-amino-4-[(S)-methylsulfinyl]butanoic acid residue + Red-Thioredoxin → Ox-Thioredoxin + Protein-L-methionine + H2O in the system. protein-methionine-S-oxide reductase (EC 1.8.4.11), encoded by KPHS_04570 [YP_005224757.1].
- Alkyl-Hydro-Peroxides + Red-Thioredoxin → Alcohols + Ox-Thioredoxin + H2O in the system. peroxiredoxin;lipid hydroperoxide peroxidase;thiol peroxidase (EC 1.11.1.15), encoded by KPHS_22190 [YP_005226519.1] or KPHS_27950 [YP_005227095.1] or KPHS_38860 [YP_005228186.1]. PMID 12033427.
- L-methionine-(S)-S-oxide + Red-Thioredoxin → L-methionine + Ox-Thioredoxin + H2O in the system. methionine-S-sulfoxide reductase;methionine sulfoxide reductase (EC 1.8.4.13), encoded by KPHS_04570 [YP_005224757.1] or KPHS_50670 [YP_005229367.1].
- hydrogen peroxide + Red-Thioredoxin → Ox-Thioredoxin + 2 H2O in the system. thioredoxin peroxidase (EC 1.11.1.16), encoded by KPHS_31600 [YP_005227460.1].
- L-methionine-(R)-S-oxide + Red-Thioredoxin → L-methionine + Ox-Thioredoxin + H2O in the system. methionine sulfoxide reductase;methionine-(R)-sulfoxide reductase (EC 1.8.4.14), encoded by KPHS_20810 [YP_005226381.1] or KPHS_33640 [YP_005227664.1].
- 2-oxoglutarate + 50S-Ribosomal-subunit-protein-L16-Arg + oxygen → (3R)-3-hydroxy-L-arginine residue + CO2 + succinate in the system. protein-arginine oxygenase (EC 1.14.11.47), encoded by KPHS_05900 [YP_005224890.1] or KPHS_20110 [YP_005226311.1].
- 2-oxoglutarate + Aromatic-Amino-Acids ⇌ Aromatic-Oxoacids + L-glutamate in the system. aromatic-amino-acid transaminase (EC 2.6.1.57), encoded by KPHS_23390 [YP_005226639.1].
- ATP + L-glutamate + a [protein] C-terminal L-glutamate → ADP + CPD0-2471 + H+ + phosphate in the system. ribosomal protein S6 modification, encoded by KPHS_17600 [YP_005226060.1].
- ATP + L-glutamate + a queuosine34 in tRNA → AMP + diphosphate + 2 H+ + a tRNA containing glutamylated queuosine in the system. glutamyl-Q tRNA(Asp) synthetase, encoded by KPHS_08710 [YP_005225171.1].
- 2-oxoglutarate + 1-methyl-dAMP + oxygen → CO2 + dAMP + formaldehyde + succinate in the system. 1-methyl-dAMP demethylase (EC 1.14.11.33), encoded by KPHS_36980 [YP_005227998.1].
- 2-oxoglutarate + oxygen + an N3-methylcytosine in DNA → CO2 + Cytidine-In-Single-Stranded-DNAs + formaldehyde + H+ + succinate in the system. N3-methylcytosine demethylase (EC 1.14.11.33), encoded by KPHS_36980 [YP_005227998.1].
- Cytidine-In-Single-Stranded-DNAs + S-Adenosyl-L-methionine → 5-Methylcytosine-DNA + S-adenosyl-L-homocysteine + H+ in the system. DNA-cytosine methyltransferase;DNA (cytosine-5) methyltransferase (EC 2.1.1.37), encoded by KPHS_34490 [YP_005227749.1].
- 2-oxoglutarate + oxygen + an N1-methyladenine in DNA → CO2 + DNA with A-GO mismatch + formaldehyde + succinate in the system. N1-methyladenine demethylase (EC 1.14.11.33), encoded by KPHS_36980 [YP_005227998.1].
- 2-oxoglutarate + ORNITHINE-LIPIDS + oxygen → 2-OH-Ornithine-Lipids + CO2 + succinate in the system. ornithine lipid ester-linked acyl 2-hydroxylase (EC 1.14.11.58), encoded by KPHS_40680 [YP_005228368.1].
- (S)-2-hydroxyglutarate + NAD+ ⇌ 2-oxoglutarate + NADH + H+ in the system. 2-oxoglutarate reductase ((S)-2-hydroxyglutarate-forming) (EC 1.1.1.399), encoded by KPHS_44120 [YP_005228712.1].
- alpha-lactose ⇌ allolactose in the system. beta-galactosidase, encoded by KPHS_25270 [YP_005226827.1] or KPHS_25280 [YP_005226828.1].
- 2 GTP → cyclic di-3',5'-guanylate + 2 diphosphate in the system. diguanylate cyclase (EC 2.7.7.65), encoded by KPHS_06770 [YP_005224977.1] or KPHS_17760 [YP_005226076.1] or KPHS_20420 [YP_005226342.1] or KPHS_20520 [YP_005226352.1] or KPHS_27460 [YP_005227046.1] or KPHS_29590 [YP_005227259.1] or KPHS_34450 [YP_005227745.1] or KPHS_35080 [YP_005227808.1] or KPHS_39950 [YP_005228295.1].
- cyclic di-3',5'-guanylate + H2O → 5'-phosphoguanylyl(3'rarr5')guanosine + H+ in the system. c-di-GMP phosphodiesterase;cyclic di-GMP phosphodiesterase (EC 3.1.4.52), encoded by KPHS_03010 [YP_005224601.1] or KPHS_11670 [YP_005225467.1] or KPHS_18810 [YP_005226181.1] or KPHS_26130 [YP_005226913.1] or KPHS_33450 [YP_005227645.1] or KPHS_35150 [YP_005227815.1] or KPHS_36750 [YP_005227975.1] or KPHS_38170 [YP_005228117.1] or KPHS_39010 [YP_005228201.1] or KPHS_50350 [YP_005229335.1] or KPHS_p200300 [YP_005229646.1].
- arbutin-6-phosphate + H2O → beta-D-glucose 6-phosphate + hydroquinone in the system. arbutin 6-phosphate glucohydrolase;arbutin-6-phosphate glucohydrolase (EC 3.2.1.86), encoded by KPHS_16810 [YP_005225981.1] or KPHS_36400 [YP_005227940.1] or KPHS_38950 [YP_005228195.1] or KPHS_41250 [YP_005228425.1] or KPHS_43980 [YP_005228698.1].
- dCMP + H2O → 2'-deoxycytidine + phosphate in the system. dCMP phosphatase;dCMP phosphohydrolase (EC 3.1.3.89), encoded by KPHS_10650 [YP_005225365.1] or KPHS_37490 [YP_005228049.1].
- L-idarate ⇌ D-glucarate in the system. L-idarate epimerase, encoded by KPHS_42070 [YP_005228507.1].
- ALLO-THR → acetaldehyde + glycine in the system. allothreonine acetaldehyde-lyase (glycine-forming), encoded by KPHS_39470 [YP_005228247.1].
- ADP + ATP + H+ → bis(5'-adenosyl) triphosphate + diphosphate in the system. Ap3A synthetase, encoded by KPHS_13110 [YP_005225611.1].
- bis(5'-adenosyl) triphosphate + H2O → ADP + AMP + 2 H+ in the system. dinucleoside polyphosphate hydrolase (EC 3.6.1.29), encoded by KPHS_12090 [YP_005225509.1].
- 2 ATP + H+ → bis(5'-adenosyl) tetraphosphate + diphosphate in the system. Ap4A synthetase, encoded by KPHS_13110 [YP_005225611.1] or KPHS_14470 [YP_005225747.1].
- bis(5'-adenosyl) tetraphosphate + H2O → 2 ADP + 2 H+ in the system. diadenosine tetraphosphatase (EC 3.6.1.41), encoded by KPHS_07580 [YP_005225058.1].
- General-Protein-Substrates + H2O → 2 H+ + 2 C-terminal proteinogenic amino-acid residue in the system. alanyl aminopeptidase, encoded by KPHS_18480 [YP_005226148.1].
- L-lysine ⇌ (R)-beta-lysine in the system. lysine 2,3-aminomutase, encoded by KPHS_03910 [YP_005224691.1].
- ATP + (R)-beta-lysine + 3-methylcrotonoyl-CoA-carboxylase-lysine → AMP + EF-P-lysyl-lysine + diphosphate + H+ in the system. EF-P-lysine lysyltransferase, encoded by KPHS_04010 [YP_005224701.1].
- Peptidoglycan-dimer → GlcNAc-1-6-anhydro-MurNAc-pentapeptide + NAcMur-Peptide-NAcGlc-Undecaprenols in the system. murein hydrolase, encoded by KPHS_07000 [YP_005225000.1] or KPHS_09530 [YP_005225253.1] or KPHS_33150 [YP_005227615.1] or KPHS_39540 [YP_005228254.1] or KPHS_41070 [YP_005228407.1] or KPHS_42450 [YP_005228545.1] or KPHS_44650 [YP_005228766.1].
- DNA-3-methyladenines + H2O → 3-methyladenine + DNA with removed adenine mismatch leaving an AP site in the system. 3 methyl-adenine DNA glycosylase (EC 3.2.2.20), encoded by KPHS_50650 [YP_005229365.1].
- beta-D-fructofuranose 1-phosphate + H2O → beta-D-fructofuranose + phosphate in the system. fructose-1-phosphatase, encoded by KPHS_40960 [YP_005228396.1].
- D-gluconate 6-phosphate + H2O → D-gluconate + phosphate in the system. 6-phosphogluconate phosphatase;gluconate 6-phosphate phosphatase;6-phospho D-gluconate phosphatase, encoded by KPHS_10650 [YP_005225365.1] or KPHS_52900 [YP_005229590.1].
- D-gluconate + NAD+ ⇌ 5-dehydro-D-gluconate + NADH + H+ in the system. D-gluconate 5-dehydrogenase, encoded by KPHS_21400 [YP_005226440.1] or KPHS_43310 [YP_005228631.1].
- 4-nitrobenzaldehyde + NADPH + H+ → 4-nitrobenzyl alcohol + NADP+ in the system. 4-nitrobenzaldehyde reductase (EC 1.1.1.91), encoded by KPHS_09480 [YP_005225248.1] or KPHS_22290 [YP_005226529.1].
- GDP-alpha-D-mannose + H2O → GMP + alpha-D-mannose 1-phosphate + 2 H+ in the system. GDP-mannose hydrolase, encoded by KPHS_36870 [YP_005227987.1] or KPHS_38720 [YP_005228172.1].
- alpha-D-mannose 1-phosphate + H2O → MANNOSE + phosphate in the system. mannose 1-phosphate phosphatase, encoded by KPHS_10650 [YP_005225365.1].
- dTTP + H2O → diphosphate + H+ + dTMP in the system. dTTP pyrophosphatase;dTTP pyrophosphohydrolase (EC 3.6.1.9), encoded by KPHS_37240 [YP_005228024.1] or KPHS_47870 [YP_005229087.1].
- N-ethylmaleimide + NADPH + H+ → N-ethylsuccinimide + NADP+ in the system. N-ethylmaleimide reductase, encoded by KPHS_24560 [YP_005226756.1] or KPHS_29700 [YP_005227270.1].
- H2O + XTP → H+ + phosphate + XDP in the system. XTPase, encoded by KPHS_07020 [YP_005225002.1].
- ITP + H2O → IDP + H+ + phosphate in the system. ITPase, encoded by KPHS_07020 [YP_005225002.1].
- 3,4-dihydroxyphenylacetyl-CoA + H2O → CoA + 3,4-dihydroxyphenylacetate + H+ in the system. hydroxyphenylacetyl-CoA thioesterase, encoded by KPHS_23770 [YP_005226677.1].
- ADP-L-glycero-beta-D-manno-heptose + alpha-Kdo-(2->4)-alpha-Kdo-(2->6)-lipid IVA → ADP + heptosyl-Kdo2-lipid IVA + H+ in the system. ADP-heptose:Kdo2-lipid IVA-heptosyltransferase, encoded by KPHS_51240 [YP_005229424.1].
- Aminopeptidase-Substrates + H2O → Amino-Acids-20 + 2 H+ + C-terminal proteinogenic amino-acid residue in the system. aminopeptidase, encoded by KPHS_34540 [YP_005227754.1].
- N-(4-aminobenzoyl)-L-glutamate + H2O → L-glutamate + 4-aminobenzoate in the system. p-aminobenzoylglutamate hydrolase;p-aminobenzoyl-glutamate hydrolase, encoded by KPHS_24410 [YP_005226741.1] or KPHS_24420 [YP_005226742.1].
- NADH + H2O → AMP + reduced beta-nicotinamide D-ribonucleotide + 2 H+ in the system. NADH pyrophosphatase (EC 3.6.1.22), encoded by KPHS_02150 [YP_005224515.1].
- GMP-N-epsilon-(N-alpha-acetyl lysine methyl ester) 5'-phosphoramidate + H2O → N-alpha-acetyl lysine methyl ester + GMP in the system. purine nucleoside phosphoramidase, encoded by KPHS_19790 [YP_005226279.1].
- ATP + 1-deoxy-D-xylulose → ADP + 1-deoxy-D-xylulose 5-phosphate + H+ in the system. 1-deoxy-D-xylulose kinase, encoded by KPHS_26450 [YP_005226945.1] or KPHS_36020 [YP_005227902.1] or KPHS_50870 [YP_005229387.1].
- Deoxy-Ribonucleoside-Monophosphates + H2O → Deoxy-Ribonucleosides + phosphate in the system. 2'-deoxyribonucleoside 5'-monophosphate phosphatase;5'-deoxynucleotidase;5'-deoxyribonucleotidase (EC 3.1.3.89), encoded by KPHS_02790 [YP_005224579.1] or KPHS_12090 [YP_005225509.1] or KPHS_37490 [YP_005228049.1].
- -Gln- + S-Adenosyl-L-methionine → S-adenosyl-L-homocysteine + H+ + N(5)-methyl-L-glutamine residue in the system. protein-(glutamine-N5) methyltransferase (EC 2.1.1.297), encoded by KPHS_32320 [YP_005227532.1].
- 4-tyrosol + FADH2 + oxygen → 3-hydroxytyrosol + FAD + H+ + H2O in the system. 4-tyrosol 3-monooxygenase, encoded by KPHS_06260 [YP_005224926.1]. PMID 19837158.
- 4-amino-2-methyl-5-(diphosphooxymethyl)pyrimidine + H2O → 4-amino-2-methyl-5-(phosphooxymethyl)pyrimidine + H+ + phosphate in the system. HMP-PP hydrolase, encoded by KPHS_11500 [YP_005225450.1] or KPHS_20190 [YP_005226319.1].
- thiamine diphosphate + H2O ⇌ H+ + phosphate + thiamine phosphate in the system. thiamin pyrophosphate hydrolase;thiamine diphosphate phosphatase, encoded by KPHS_20190 [YP_005226319.1].
- CPD0-1181 + H2O → CPD0-1182 + CPD0-1183 in the system. peptidoglycan DD-endopeptidase MepM;murein DD-endopeptidase;peptidoglycan DD-endopeptidase MepH;meso-diaminopimelic acid-D-alanyl endopeptidase, encoded by KPHS_10180 [YP_005225318.1] or KPHS_10550 [YP_005225355.1] or KPHS_29740 [YP_005227274.1] or KPHS_31580 [YP_005227458.1] or KPHS_33920 [YP_005227692.1] or KPHS_36350 [YP_005227935.1] or KPHS_36740 [YP_005227974.1] or KPHS_37870 [YP_005228087.1] or KPHS_47310 [YP_005229031.1].
- CPD0-1182 + CPD0-1183 → CPD0-1185 + D-alanine + H+ in the system. L,D-transpeptidase, encoded by KPHS_18330 [YP_005226133.1] or KPHS_31200 [YP_005227420.1].
- CPD0-1185 + H+ + H2O → CPD0-1183 + CPD0-1184 in the system. peptidoglycan LD-endopeptidase, encoded by KPHS_37870 [YP_005228087.1].
- N-terminal L-arginyl-L-alpha-amino acid residue + H2O → L-arginine + N-Terminal amino acid in the system. alkaline phosphatase aminopeptidase, encoded by KPHS_41910 [YP_005228491.1]. PMID 6383868, 385340, 337967.
- General-Protein-Substrates + H2O → 2 H+ + 2 C-terminal proteinogenic amino-acid residue in the system. serine endoprotease, encoded by KPHS_47730 [YP_005229073.1] or KPHS_47740 [YP_005229074.1].
- beta-D-fructofuranose 6-phosphate ⇌ dihydroxyacetone + D-glyceraldehyde 3-phosphate in the system. fructose-6-phosphate aldolase, encoded by KPHS_00950 [YP_005224395.1].
- dihydroxyacetone + Hpr-pi-phospho-L-histidines → glycerone phosphate + PTSH-MONOMER in the system. dihydroxyacetone kinase, encoded by KPHS_46270 [YP_005228927.1] or KPHS_46280 [YP_005228928.1] or KPHS_46290 [YP_005228929.1].
- glycerone phosphate + H2O → dihydroxyacetone + phosphate in the system. glycerone phosphate phosphatase, encoded by KPHS_10650 [YP_005225365.1].
- glycerone phosphate → methylglyoxal + phosphate in the system. methylglyoxal synthase (EC 4.2.3.3), encoded by KPHS_18710 [YP_005226171.1].
- methylglyoxal + H2O → (R)-lactate + H+ in the system. glyoxalase;glyoxalase III (EC 4.2.1.130), encoded by KPHS_46980 [YP_005228998.1].
- methylglyoxal + NADH + H+ → acetol + NAD+ in the system. methylglyoxal reductase, encoded by KPHS_20910 [YP_005226391.1].
- D-glyceraldehyde 3-phosphate + H2O → D-glyceraldehyde + phosphate in the system. D-glyceraldehyde 3-phosphate phosphatase, encoded by KPHS_10650 [YP_005225365.1].
- N-methyl-L-tryptophan + oxygen + H2O → formaldehyde + hydrogen peroxide + L-tryptophan in the system. N-methyl-L-tryptophan oxidase (EC 1.5.3.2), encoded by KPHS_19480 [YP_005226248.1].
- 2,3-dihydroxybenzoate + oxygen → 2-carboxymuconate + 2 H+ in the system. 2,3-dihydroxybenzoate:oxygen oxidoreductase, encoded by KPHS_08570 [YP_005225157.1] or KPHS_45620 [YP_005228862.1].
- 3-sulfino-L-alanine + H2O → L-alanine + H+ + sulfite in the system. cysteine sulfinate desulfinase, encoded by KPHS_31220 [YP_005227422.1] or KPHS_42420 [YP_005228542.1].
- D-serine → ammonium + pyruvate in the system. D-serine ammonia-lyase (EC 4.3.1.18), encoded by KPHS_52540 [YP_005229554.1].
- 2'-deoxyuridine in DNA + H2O → DNA with removed adenine mismatch leaving an AP site + uracil in the system. uracil-DNA glycosylase (EC 3.2.2.27), encoded by KPHS_39750 [YP_005228275.1].
- trans-aconitate + S-Adenosyl-L-methionine → S-adenosyl-L-homocysteine + (E)-3-(methoxycarbonyl)pent-2-enedioate in the system. trans-aconitate 2-methyltransferase (EC 2.1.1.144), encoded by KPHS_25770 [YP_005226877.1].
- selenophosphate + a 5-[(methylamino)methyl]-2-thiouridine34 in tRNA → thiophosphate + Mnm5Se2U-containing-tRNAs in the system. tRNA 2-selenouridine synthase, encoded by KPHS_12250 [YP_005225525.1].
- ATP + H2O → ADP + H+ + phosphate in the system. glutathione exporter, encoded by KPHS_17960 [YP_005226096.1] or KPHS_17970 [YP_005226097.1].
- ethyl-2-methylacetoacetate + NADPH + H+ → ethyl-(2R)-methyl-(3S)-hydroxybutanoate + NADP+ in the system. beta-keto ester reductase, encoded by KPHS_45590 [YP_005228859.1]. PMID 11934293, 9811658, 10427017.
- alpha-D-galactose 6-phosphate ⇌ beta-D-galactose 6-phosphate in the system. D-galactose 6-phosphate 1-epimerase, encoded by KPHS_20790 [YP_005226379.1].
- alpha-D-mannopyranose 6-phosphate ⇌ beta-D-mannopyranose 6-phosphate in the system. D-mannose 6-phosphate 1-epimerase, encoded by KPHS_20790 [YP_005226379.1].
- 1-hexadecanoyl-2-acyl-sn-glycero-3-phosphocholine + lipid A (E. coli) → 2-Acylglycero-Phosphocholines + hepta-acylated KDO(2)-lipid (A) in the system. Lipid IVA palmitoyltransferase (EC 2.3.1.251), encoded by KPHS_14940 [YP_005225794.1]. PMID 11013210.
- H2O + XTP → diphosphate + H+ + XMP in the system. xanthosine triphosphate pyrophosphatase (EC 3.6.1.66), encoded by KPHS_44580 [YP_005228758.1].
- ammonium + ATP + XMP → AMP + GMP + diphosphate + 2 H+ in the system. xanthosine-5'-phosphate:ammonia ligase (AMP-forming), encoded by KPHS_39070 [YP_005228207.1].
- dITP + H2O → dIMP + diphosphate + H+ in the system. deoxyinosine triphosphate pyrophosphatase (EC 3.6.1.66), encoded by KPHS_44580 [YP_005228758.1].
- -Gln- + S-Adenosyl-L-methionine → S-adenosyl-L-homocysteine + H+ + N(5)-methyl-L-glutamine residue in the system. protein-glutamine N-methyltransferase (EC 2.1.1.298), encoded by KPHS_37890 [YP_005228089.1].
- NADPH + H+ + trans-Delta2, cis-Delta4-decadienoyl-CoA → NADP+ + (2E)-dec-2-enoyl-CoA in the system. 2,4-dienoyl-CoA reductase (EC 1.3.1.34), encoded by KPHS_46430 [YP_005228943.1].
- dGTP + H2O → 2'-deoxyguanosine + triphosphate + H+ in the system. dGTP triphosphohydrolase (EC 3.1.5.1), encoded by KPHS_09090 [YP_005225209.1].
- triphosphate + H2O → diphosphate + phosphate in the system. inorganic triphosphatase;triphosphate phosphatase (EC 3.6.1.25), encoded by KPHS_04630 [YP_005224763.1] or KPHS_10650 [YP_005225365.1] or KPHS_28210 [YP_005227121.1] or KPHS_45870 [YP_005228887.1].
- DNA-deoxycytidine-thymidine-dimer + hn → Cytidine-In-Single-Stranded-DNAs + DNA-thymidines in the system. deoxyribodipyrimidine photolyase (EC 4.1.99.3), encoded by KPHS_15520 [YP_005225852.1].
- Deoxynucleoside 3'-phosphate + H2O → Deoxy-Ribonucleosides + phosphate in the system. 2'-deoxyribonucleoside 3'-monophosphate phosphatase (EC 3.1.3.34), encoded by KPHS_02790 [YP_005224579.1].
- D-cysteine + H2O → ammonium + hydrogen sulfide + pyruvate in the system. D-cysteine desulfhydrase, PLP-dependent (EC 4.4.1.15), encoded by KPHS_34380 [YP_005227738.1].
- O-phospho-L-tyrosine + H2O → phosphate + L-tyrosine in the system. O-phospho-L-tyrosine phosphatase, encoded by KPHS_02790 [YP_005224579.1].
- 2'-deoxyguanosine 3'-monophosphate + H2O → 2'-deoxyguanosine + phosphate in the system. 2'-deoxyguanosine 3'-monophosphate phosphatase (EC 3.1.3.34), encoded by KPHS_02790 [YP_005224579.1].
- 2'-deoxyadenosine 3'-monophosphate + H2O → 2'-deoxyadenosine + phosphate in the system. 2'-deoxyadenosine 3'-monophosphate phosphatase (EC 3.1.3.34), encoded by KPHS_02790 [YP_005224579.1].
- 2'-deoxyuridine 3'-monophosphate + H2O → 2'-deoxyuridine + phosphate in the system. 2'-deoxyuridine 3'-monophosphate phosphatase (EC 3.1.3.34), encoded by KPHS_02790 [YP_005224579.1].
- 2'-deoxycytidine 3'-monophosphate + H2O → 2'-deoxycytidine + phosphate in the system. 2'-deoxycytidine 3'-monophosphate phosphatase (EC 3.1.3.34), encoded by KPHS_02790 [YP_005224579.1].
- cysteamine S-phosphate + H2O → cysteamine + phosphate in the system. cysteamine S-phosphate phosphatase, encoded by KPHS_10650 [YP_005225365.1].
- adenosine 2'-monophosphate + H2O → adenosine + phosphate in the system. 2'AMP phosphatase, encoded by KPHS_10650 [YP_005225365.1].
- guanosine 2'-monophosphate + H2O → guanosine + phosphate in the system. 2'GMP phosphatase, encoded by KPHS_10650 [YP_005225365.1].
- cytidine 2'-monophosphate + H2O → cytidine + phosphate in the system. 2'CMP phosphatase, encoded by KPHS_10650 [YP_005225365.1].
- cytidine + GTP → CMP + GDP + H+ in the system. cytidine kinase (EC 2.7.1.213), encoded by KPHS_35780 [YP_005227878.1].
- uridine 2'-monophosphate + H2O → phosphate + uridine in the system. 2'UMP phosphatase, encoded by KPHS_10650 [YP_005225365.1].
- GTP + uridine → GDP + H+ + UMP in the system. uridine kinase (EC 2.7.1.48), encoded by KPHS_35780 [YP_005227878.1].
- ribose-5-phosphate + H2O → aldehydo-D-ribose + phosphate in the system. ribose 5-phosphate phosphatase, encoded by KPHS_10650 [YP_005225365.1].
- L-threonine 3-O-phosphate + H2O → phosphate + L-threonine in the system. L-threonine O-3-phosphate phosphatase, encoded by KPHS_02790 [YP_005224579.1] or KPHS_10650 [YP_005225365.1].
- D-tartrate ⇌ oxaloacetate + H2O in the system. D-tartrate dehydratase (EC 4.2.1.81), encoded by KPHS_24530 [YP_005226753.1].
- FAD + -Thr- → AMP + Protein-flavinated-threonines in the system. flavin transferase (EC 2.7.1.180), encoded by KPHS_24580 [YP_005226758.1] or KPHS_37000 [YP_005228000.1]. PMID 23558683.
- Cyclic-2-3-Ribonucleoside-Monophosphates + H2O → 3-Phosphomonucleotides + H+ in the system. 2',3'-cyclic nucleotide 2'-phosphodiesterase (EC 3.1.4.16), encoded by KPHS_04520 [YP_005224752.1].
- 3-Phosphomonucleotides + H2O → phosphate + Ribonucleosides in the system. 3'-nucleotidase;nucleoside 3'-monophosphate phosphatase (EC 3.1.3.6), encoded by KPHS_02790 [YP_005224579.1] or KPHS_04520 [YP_005224752.1] or KPHS_41810 [YP_005228481.1].
- (S)-3-hydroxy-(5Z)-tetradecenoyl-CoA + NAD+ ⇌ 3-oxo-(5Z)-tetradecenoyl-CoA + NADH + H+ in the system. 3-hydroxyacyl-CoA dehydrogenase (EC 1.1.1.211), encoded by KPHS_01860 [YP_005224486.1] or KPHS_37920 [YP_005228092.1].
- CoA + 3-oxo-(5Z)-tetradecenoyl-CoA → acetyl-CoA + (3Z)-dodec-3-enoyl-CoA in the system. 3-ketoacyl-CoA thiolase;acetyl-CoA C-acyltransferase (EC 2.3.1.16), encoded by KPHS_01850 [YP_005224485.1] or KPHS_37930 [YP_005228093.1].
- fumarate + L-aspartate → 2-iminosuccinate + H+ + succinate in the system. L-aspartate oxidase, encoded by KPHS_39710 [YP_005228271.1].
- glucosyl-(heptosyl)3-Kdo2-lipid A-phosphate + UDP-alpha-D-glucuronate → glucosyl-(heptosyl)3-glucosyluronate-Kdo2-lipid A-phosphate + H+ + UDP in the system. UDP-glucuronate:LPS(HepIII) glycosyltransferase (EC 2.4.1.17), encoded by KPHS_51340 [YP_005229434.1].
- scyllo-inositol + NADP+ ⇌ scyllo-inosose + NADPH + H+ in the system. scyllo-inositol dehydrogenase (NADP+) (EC 1.1.1.371), encoded by KPHS_23450 [YP_005226645.1] or KPHS_29380 [YP_005227238.1] or KPHS_49570 [YP_005229257.1]. PMID 20133360.
- 5-methylcytosine + H+ + H2O → ammonium + thymine in the system. 5-methylcytosine deaminase (EC 3.5.4.1), encoded by KPHS_14690 [YP_005225769.1].
- FMNH2 + oxygen + thymine → (Z)-2-methylureidoacrylate peracid + FMN + H+ in the system. thymine oxygenase (EC 1.14.99.46), encoded by KPHS_19140 [YP_005226214.1]. PMID 20400551.
- (Z)-2-methylureidoacrylate peracid + H2O → carbamate + (Z)-2-methyl-peroxyaminoacrylate + H+ in the system. (Z)-2-methylureidoacrylate peracid amidohydrolase, encoded by KPHS_19130 [YP_005226213.1]. PMID 20400551.
- FMN + H2O → phosphate + riboflavin in the system. FMN phosphatase (EC 3.1.3.102), encoded by KPHS_01560 [YP_005224456.1] or KPHS_10650 [YP_005225365.1] or KPHS_17100 [YP_005226010.1].
- NADPH + 2 H+ + riboflavin → reduced riboflavin + NADP+ in the system. riboflavin reductase (EC 1.5.1.30), encoded by KPHS_41940 [YP_005228494.1].
- CDP-DAG + H2O → CMP + 1-acyl-2-hexadecenoyl-sn-glycero-3-phosphate + 2 H+ in the system. CDP-diacylglycerol diphosphatase (EC 3.6.1.26), encoded by KPHS_51730 [YP_005229473.1].
- dUMP + H2O → 2'-deoxyuridine + phosphate in the system. dUMP phosphohydrolase (EC 3.1.3.89), encoded by KPHS_37490 [YP_005228049.1]. PMID 15489502.
- dGMP + H2O → 2'-deoxyguanosine + phosphate in the system. dGMP 5'-phosphate phosphohydrolase;dGMP phosphatase (EC 3.1.3.89), encoded by KPHS_10650 [YP_005225365.1] or KPHS_41810 [YP_005228481.1]. PMID 15489502.
- glycerophosphoserine + H2O → sn-glycerol 3-phosphate + H+ + L-serine in the system. glycerophosphoserine phosphodiesterase (EC 3.1.4.46), encoded by KPHS_49620 [YP_005229262.1]. PMID 18083802.
- 3 2,3-dihydroxybenzoate + 6 ATP + 3 L-serine → 6 AMP + enterobactin + 6 diphosphate + 3 H+ in the system. enterobactin synthase (EC 6.3.2.14), encoded by KPHS_14360 [YP_005225736.1] or KPHS_14470 [YP_005225747.1].
- enterobactin + 3 H2O → 3 N-(2,3-dihydroxybenzoyl)-L-serine + 3 H+ in the system. enterochelin esterase, encoded by KPHS_14380 [YP_005225738.1].
- NADP+ + L-serine → 2-aminomalonate semialdehyde + NADPH + H+ in the system. 3-hydroxy acid dehydrogenase, encoded by KPHS_25020 [YP_005226802.1].
- L-serine → ammonium + pyruvate in the system. L-serine dehydratase;L-serine ammonia-lyase;serine deaminase;L-serine deaminase (EC 4.3.1.17), encoded by KPHS_33020 [YP_005227602.1] or KPHS_33430 [YP_005227643.1] or KPHS_42170 [YP_005228517.1].
- (1S,2R)-1-C-(indol-3-yl)glycerol 3-phosphate + L-serine → D-glyceraldehyde 3-phosphate + L-tryptophan + H2O in the system. tryptophan synthase (EC 4.2.1.20), encoded by KPHS_21590 [YP_005226459.1] or KPHS_21600 [YP_005226460.1].
- 5-fluorocytosine + H+ + H2O → ammonium + 5-fluorouracil in the system. 5-fluorocytosine deaminase (EC 3.5.4.1), encoded by KPHS_14690 [YP_005225769.1].
- adenosine 2',3'-cyclic monophosphate + H2O → adenosine 3'-monophosphate + H+ in the system. adenosine 2'3'-cyclic phosphodiesterase (EC 3.1.4.16), encoded by KPHS_04520 [YP_005224752.1]. PMID 3005231.
- adenosine 3'-monophosphate + H2O → adenosine + phosphate in the system. adenosine 3' nucleotidase;adenosine 3'-phosphate phosphohydrolase;3'AMP phosphatase (EC 3.1.3.6), encoded by KPHS_04520 [YP_005224752.1] or KPHS_10650 [YP_005225365.1] or KPHS_41810 [YP_005228481.1]. PMID 15489502.
- cytidine 2',3'-cyclic monophosphate + H2O → cytidine-3'-monophosphate + H+ in the system. cytidine 2'3'-cyclic phosphodiesterase (EC 3.1.4.16), encoded by KPHS_04520 [YP_005224752.1]. PMID 3005231.
- cytidine-3'-monophosphate + H2O → cytidine + phosphate in the system. cytidine 3' nucleotidase;3'CMP phosphatase;cytidine 3'-phosphate phosphohydrolase (EC 3.1.3.6), encoded by KPHS_04520 [YP_005224752.1] or KPHS_10650 [YP_005225365.1] or KPHS_41810 [YP_005228481.1]. PMID 15489502.
- Carboxylic-esters + H2O → Alcohols + Carboxylates + H+ in the system. carboxylesterase;carboxylic ester hydrolase (EC 3.1.1.1), encoded by KPHS_04300 [YP_005224730.1] or KPHS_49340 [YP_005229234.1].
- uridine 2'3'-cyclic monophosphate + H2O → uridine 3'-monophosphate + H+ in the system. uridine 2'3'-cyclic phosphodiesterase (EC 3.1.4.16), encoded by KPHS_04520 [YP_005224752.1]. PMID 3005231.
- uridine 3'-monophosphate + H2O → phosphate + uridine in the system. uridine 3' nucleotidase;3'UMP phosphatase (EC 3.1.3.6), encoded by KPHS_04520 [YP_005224752.1] or KPHS_10650 [YP_005225365.1]. PMID 2158995.
- carbonic acid ⇌ CO2 + H2O in the system. carbonic anhydrase (EC 4.2.1.1), encoded by KPHS_05390 [YP_005224839.1] or KPHS_08610 [YP_005225161.1].
- AMP + GTP → ADP + GDP in the system. AMP kinase (GTP) (EC 2.7.4.4), encoded by KPHS_12020 [YP_005225502.1]. PMID 8650159.
- glycerophosphoglycerol + H2O → glycerol + sn-glycerol 3-phosphate + H+ in the system. glycerophosphoglycerol phosphodiesterase (EC 3.1.4.46), encoded by KPHS_49620 [YP_005229262.1]. PMID 18083802.
- guanosine 2',3'-cyclic monophosphate + H2O → guanosine 3'-monophosphate + H+ in the system. guanosine 2'3'-cyclic phosphodiesterase (EC 3.1.4.16), encoded by KPHS_04520 [YP_005224752.1].
- guanosine 3'-monophosphate + H2O → guanosine + phosphate in the system. guanosine 3' nucleotidase (EC 3.1.3.6), encoded by KPHS_04520 [YP_005224752.1]. PMID 15489502.
- 2 ATP + 2 cob(II)inamide + Reduced-Flavoproteins → 2 adenosylcobinamide + Oxidized-Flavoproteins + 2 triphosphate + 2 H+ in the system. cobinamide adenosyltransferase (EC 2.5.1.17), encoded by KPHS_21690 [YP_005226469.1].
- adenosylcobinamide + GTP → adenosyl-cobinamide phosphate + GDP + H+ in the system. GTP:adenosylcobinamide phosphotransferase (EC 2.7.1.156), encoded by KPHS_42470 [YP_005228547.1].
- adenosylcobinamide + NTP → adenosyl-cobinamide phosphate + H+ + NDP in the system. purine triphosphate:adenosylcobinamide phosphotransferase;adenosylcobinamide kinase (EC 2.7.1.156), encoded by KPHS_42470 [YP_005228547.1].
- 8-oxo-GDP + H2O → 8-oxo-GMP + H+ + phosphate in the system. 8-oxo-guanine diphosphate phosphatase;8-oxo-GDP diphosphatase, encoded by KPHS_08210 [YP_005225121.1]. PMID 22556419.
- Beta-Lactams + H2O → CPD-8550 + H+ in the system. carbapenemase;beta-lactamase;PSE-4 beta-lactamase;penicillinase (EC 3.5.2.6), encoded by KPHS_p100340 [YP_005220841.1] or KPHS_p300540 [YP_005221002.1] or KPHS_p300840 [YP_005221032.1] or KPHS_p301310 [YP_005221079.1] or KPHS_15030 [YP_005225803.1] or KPHS_25220 [YP_005226822.1] or KPHS_35290 [YP_005227829.1] or KPHS_p200360 [YP_005229652.1] or KPHS_p200640 [YP_005229680.1].
- 13(S)-HPOTE + NADPH + H+ → 13(S)-HOT + NADP+ + H2O in the system. hydroperoxylinolenate reductase, encoded by KPHS_20730 [YP_005226373.1]. PMID 11418106.
- ATP + H2O → ADP + H+ + phosphate in the system. ATPase;ATP phosphatase;ATP triphosphatase (EC 3.6.1.15, 3.6.1.3), encoded by KPHS_00050 [YP_005224305.1] or KPHS_32420 [YP_005227542.1].
- ATP + H2O → AMP + diphosphate + H+ in the system. ATP pyrophosphatase (EC 3.6.1.8), encoded by KPHS_18130 [YP_005226113.1].
- Aliphatic-Amines + oxygen + H2O → ammonium + Aldehydes + hydrogen peroxide in the system. amine oxidase;copper amine oxidase (EC 1.4.3.21), encoded by KPHS_23670 [YP_005226667.1].
- NAD+ + Primary-Alcohols ⇌ Aldehydes + NADH + H+ in the system. alcohol dehydrogenase (EC 1.1.1.1), encoded by KPHS_28230 [YP_005227123.1] or KPHS_31950 [YP_005227495.1].
- (S)-(+)-allantoin ⇌ (R)-(-)-allantoin in the system. allantoin racemase (EC 5.1.99.3), encoded by KPHS_27420 [YP_005227042.1].
- Orthophosphoric-Monoesters + H2O → Alcohols + phosphate in the system. alkaline phosphatase (EC 3.1.3.1), encoded by KPHS_10650 [YP_005225365.1].
- 3-chloro-D-alanine + thioglycolate → chloride + H+ + S-carboxymethyl-D-cysteine in the system. 3-chloro-D-alanine dehydrochlorinase (EC 4.5.1.2), encoded by KPHS_34380 [YP_005227738.1].
- ATP → cyclic-AMP + diphosphate in the system. adenylate cyclase (EC 4.6.1.1), encoded by KPHS_01500 [YP_005224450.1].
- cyclic-AMP + H2O → AMP + H+ in the system. cAMP phosphodiesterase (EC 3.1.4.53), encoded by KPHS_45730 [YP_005228873.1].
- Acyl-Phosphates + H2O → Carboxylates + H+ + phosphate in the system. acylphosphatase (EC 3.6.1.7), encoded by KPHS_18770 [YP_005226177.1].
- isethionate + FMNH2 + oxygen → FMN + glycolaldehyde + 2 H+ + sulfite + H2O in the system. isethionate monooxygenase (EC 1.14.14.5), encoded by KPHS_18510 [YP_005226151.1] or KPHS_30930 [YP_005227393.1]. PMID 10480865.
- ACYL-COA + H2O → CoA + Carboxylates + H+ in the system. acyl-CoA thioesterase;acyl-coA hydrolase (long chain) (EC 3.1.2.20), encoded by KPHS_11570 [YP_005225457.1] or KPHS_21430 [YP_005226443.1].
- N-acetylputrescine + H2O → acetate + putrescine in the system. acetylpolyamine amidohydrolase (EC 3.5.1.62), encoded by KPHS_13490 [YP_005225649.1].
- 4-O-(6-O-phosphonato-beta-D-glucopyranosyl)-D-glucopyranose + H2O → D-glucose-6-phosphate + D-Glucose in the system. 6-phospho-beta-D-glucosyl-(1,4)-D-glucose glucohydrolase;6-phospho-beta-D-glucosyl-(1-4)-D-glucose glucohydrolase (EC 3.2.1.86), encoded by KPHS_04960 [YP_005224796.1] or KPHS_21340 [YP_005226434.1] or KPHS_22160 [YP_005226516.1] or KPHS_26220 [YP_005226922.1] or KPHS_36400 [YP_005227940.1] or KPHS_41250 [YP_005228425.1] or KPHS_51830 [YP_005229483.1] or KPHS_52580 [YP_005229558.1].
- D-Glucose + maltohexaose ⇌ maltopentaose + Maltose in the system. amylomaltase (EC 2.4.1.25), encoded by KPHS_49380 [YP_005229238.1].
- maltopentaose + phosphate → alpha-D-glucopyranose 1-phosphate + maltotetraose in the system. maltodextrin phosphorylase (EC 2.4.1.1), encoded by KPHS_49390 [YP_005229239.1].
- D-Glucose + maltopentaose ⇌ Maltose + maltotetraose in the system. amylomaltase (EC 2.4.1.25), encoded by KPHS_49380 [YP_005229238.1].